glycerolipid metabolism in an organism or community that the file does not name
Subsystem of complete metabolite info (LewisLabUCSD/celegans_reconciliation), a genome-scale metabolic model of an organism or community that the file does not name. It holds 9 reactions and 3 genes.

1. Glycerol-1-phosphatase, EC 3.1.3.21
   h_i [cytosol] + Glycerol [mitochondrion] <=> D-Glyceraldehyde [mitochondrion] + phenanthrene [cytosol]

2. triacylglycerol lipase, EC 3.1.1.3
   h_i [cytosol] + Sucrose [extracellular space] => Guanine [mitochondrion] + RNA [cytosol] + DADP C10H12N5O9P2 [nucleus]

3. RXN_1602_c, EC 3.1.1.-
   h_i [cytosol] + DADP C10H12N5O9P2 [nucleus] => (alpha-D-Mannosyl)7-beta-D-mannosyl-diacetylchitobiosyldiphosphodolichol [cytosol] + fataccoa [mitochondrion]

4. RXN_1603_c
   (alpha-D-Mannosyl)7-beta-D-mannosyl-diacetylchitobiosyldiphosphodolichol => 1magol  (cytosol)
   Note: Spontaneous reaction

5. acylglycerol lipase, EC 3.1.1.23
   h_i [cytosol] + 1magol [cytosol] => D-Glyceraldehyde [mitochondrion] + Guanine [mitochondrion] + fataccoa [mitochondrion]

6. Glycerol:NAD+ oxidoreductase, EC 1.1.1.21
   Glyoxylate [nucleus] + Guanine [mitochondrion] + Nicotinate [extracellular space] => D-Glyceraldehyde [mitochondrion] + N4 Acetylaminobutanal [cytosol]
   Genes: Y39G8B.1
   Note: proteins: MONOMER909-3259

7. ATP:(R)-glycerate 3-phosphotransferase, EC 2.7.1.31
   ATP C10H12N5O13P3 [extracellular space] + Glycerol [extracellular space] => 2 L-Gulono-1,4-lactone [cytosol] + ADP C10H12N5O10P2 [extracellular space] + 3-Phospho-D-glycerate [mitochondrion]
   Genes: C13B9.2
   Note: proteins: C13B9.2

8. RXN909_108_m, EC 1.2.1.3
   2 L-Gulono-1,4-lactone [cytosol] + Naclys [cytosol] + Glycerol [extracellular space] => Carbonic acid [extracellular space] + Glycine [cytosol] + Sodium [cytosol]
   Genes: alh-9
   Note: proteins: F01F1.6

9. ATP:(R)-glycerate 3-phosphotransferase, EC 2.7.1.31
   L-Allo-threonine [cytosol] + Glycerol [cytosol] => 2 Guanine [mitochondrion] + Adenosylcobalamin [nucleus] + 3-Phospho-D-glycerate [cytosol]
   Genes: C13B9.2
   Note: proteins: C13B9.2